new_model_v2 (LewisLabUCSD/celegans_reconciliation): pyrimidine metabolism, purine and pyrimidine metabolism
Organism: an organism or community that the file does not name
10 reactions and 6 genes.

1. Cytidine deaminase, EC 3.5.4.5
   H2O + Cytidine <=> Uridine + ammonia  (cytosol)
   Genes: (C47D2.2) or (F49E8.4)
   Note: proteins: C47D2.2, F49E8.4

2. UMPKI_RXN_c, EC 2.7.4.14
   ATP + UMP => ADP + H+ + UDP  (cytosol)
   Genes: (F40F8.1) or (C29F7.3)
   Note: proteins: F40F8.1, C29F7.3

3. UMPKI_RXN_n, EC 2.7.4.14
   ATP + UMP => H+ + ADP + UDP  (nucleus)
   Genes: C29F7.3
   Note: proteins: C29F7.3

4. Uracil phosphoribosyltransferase, EC 2.4.2.9
   Diphosphate + UMP <=> 5-Phospho-alpha-D-ribose 1-diphosphate + Uracil  (cytosol)
   Genes: (R12E2.11) or (T07C4.1)
   Note: proteins: R12E2.11, T07C4.1

5. Uracil phosphoribosyltransferase, EC 2.4.2.9
   Diphosphate + UMP <=> 5-Phospho-alpha-D-ribose 1-diphosphate + Uracil  (nucleus)
   Genes: R12E2.11
   Note: proteins: R12E2.11

6. Uracil phosphoribosyltransferase, EC 2.4.2.9
   Diphosphate + UMP <=> 5-Phospho-alpha-D-ribose 1-diphosphate + Uracil  (mitochondrion)
   Genes: T07C4.1
   Note: proteins: T07C4.1

7. Cytidylate kinase, EC 2.7.4.14
   ATP + CMP => H+ + ADP + CDP  (mitochondrion)
   Genes: (C29F7.3) or (F40F8.1)
   Note: proteins: C29F7.3, F40F8.1

8. Cytidylate kinase, EC 2.7.4.14
   ATP + CMP => H+ + ADP + CDP  (nucleus)
   Genes: C29F7.3
   Note: proteins: C29F7.3

9. Cytidylate kinase, EC 2.7.4.14
   ATP + CMP => ADP + H+ + CDP  (cytosol)
   Genes: (C29F7.3) or (F40F8.1)
   Note: proteins: C29F7.3, F40F8.1

10. Cytidine deaminase, EC 3.5.4.5
   H2O + Cytidine <=> ammonia + Uridine  (nucleus)
   Genes: (C47D2.2) or (F49E8.4)
   Note: proteins: C47D2.2, F49E8.4